1918507.0 (lanl/friendlyNets): Pyrimidine metabolism
Organism: Candidatus Phosphitivorax anaerolimi
25 reactions and 15 genes.
The model file names no subsystems; reactions are grouped by the subsystem or pathway that their identifiers have in BiGG, VMH, KEGG or MetaCyc, so a group may be only a fragment of its pathway.

1. ATP:CMP phosphotransferase, EC 2.7.4.14, 2.7.4.25
   ATP + CMP + H+ <=> ADP + CDP  (cytosol)
   Genes: MDA3785771.1

2. CDP phosphohydrolase, EC 3.6.1.5, 3.6.1.6
   H2O + CDP => Phosphate + CMP + 2 H+  (cytosol)
   Genes: MDA3785569.1

3. ATP:CDP phosphotransferase, EC 2.7.4.6
   ATP + CDP => ADP + CTP  (cytosol)

4. 2'-Deoxyuridine 5'-triphosphate:oxydized-thioredoxin 2'-oxidoreductase, EC 1.17.4.2
   trdrd + CTP => dCTP + trdox + H2O  (cytosol)
   Genes: MDA3786382.1

5. NADPH:oxidized-thioredoxin oxidoreductase, EC 1.6.4.5, 1.8.1.9
   NADPH + H+ + trdox <=> NADP + trdrd  (cytosol)
   Genes: MDA3786472.1 or MDA3785307.1

6. 2'-Deoxyuridine 5'-triphosphate:oxydized-thioredoxin 2'-oxidoreductase, EC 1.17.4.2
   UTP + trdrd => dUTP + H2O + trdox  (cytosol)
   Genes: MDA3786382.1

7. ATP:dCMP phosphotransferase, EC 2.7.4.14, 2.7.4.25
   dCMP + ATP + H+ <=> dCDP + ADP  (cytosol)
   Genes: MDA3785771.1

8. 2'-Deoxycytidine 5'-monophosphate phosphohydrolase, EC 3.1.3.-, 3.1.3.5
   H2O + dCMP => Deoxycytidine + Phosphate  (cytosol)
   Genes: MDA3785718.1

9. (S)-Dihydroorotate amidohydrolase, EC 3.5.2.3
   S-Dihydroorotate + H2O <=> N-Carbamoyl-L-aspartate + H+  (cytosol)
   Genes: MDA3785495.1

10. Cytidine-5'-monophosphate phosphohydrolase, EC 3.1.3.5, 3.1.3.91
   H2O + CMP => Cytidine + Phosphate  (cytosol)
   Genes: MDA3785718.1

11. uracil hydro-lyase (adding D-ribose 5-phosphate;pseudouridine-5'-phosphate-forming), EC 3.2.-.-, 4.2.1.70
   Uracil + ribose-5-phosphate => Pseudouridine 5'-phosphate + H2O  (cytosol)
   Genes: MDA3785754.1

12. Thymidylate 5'-phosphohydrolase, EC 3.1.3.35, 3.1.3.5
   dTMP + H2O => Thymidine + Phosphate  (cytosol)
   Genes: MDA3785718.1

13. UMP:diphosphate phospho-alpha-D-ribosyltransferase, EC 2.4.2.9
   Uracil + PRPP => PPi + H+ + UMP  (cytosol)
   Genes: MDA3785468.1

14. Uridine 5'-monophosphate phosphohydrolase, EC 3.1.3.5
   H2O + UMP => Uridine + Phosphate  (cytosol)
   Genes: MDA3785718.1

15. ATP:uridine 5'-phosphotransferase, EC 2.7.1.48
   ATP + Uridine => ADP + H+ + UMP  (cytosol)

16. ATP:UMP phosphotransferase, EC 2.7.4.14, 2.7.4.22, 2.7.4.4
   ATP + H+ + UMP <=> ADP + UDP  (cytosol)
   Genes: MDA3785372.1

17. UDP phosphohydrolase, EC 3.6.1.5, 3.6.1.6
   H2O + UDP => Phosphate + 2 H+ + UMP  (cytosol)
   Genes: MDA3785569.1

18. hydrogen-carbonate:L-glutamine amido-ligase (ADP-forming, carbamate-phosphorylating), EC 6.3.5.5
   H2O + 2 ATP + L-Glutamine + H2CO3 => Carbamoylphosphate + 2 ADP + Phosphate + L-Glutamate + 2 H+  (cytosol)
   Genes: MDA3786810.1

19. Carbamoyl-phosphate:L-aspartate carbamoyltransferase, EC 2.1.3.2
   L-Aspartate + Carbamoylphosphate => Phosphate + H+ + N-Carbamoyl-L-aspartate  (cytosol)

20. (S)-dihydroorotate:NAD+ oxidoreductase, EC 1.3.1.14, 1.3.3.2
   NAD + S-Dihydroorotate <=> NADH + H+ + Orotate  (cytosol)
   Genes: MDA3785916.1 or MDA3785915.1

21. Orotidine-5'-phosphate:diphosphate phospho-alpha-D-ribosyl-transferase, EC 2.4.2.10
   PRPP + Orotate => PPi + H+ + Orotidylic acid  (cytosol)
   Genes: MDA3785281.1

22. orotidine-5'-phosphate carboxy-lyase (UMP-forming), EC 4.1.1.23
   Orotidylic acid + H+ => UMP + CO2  (cytosol)
   Genes: MDA3785276.1

23. 2'-Deoxyuridine 5'-monophosphate phosphohydrolase, EC 3.1.3.5
   dUMP + H2O => Deoxyuridine + Phosphate  (cytosol)
   Genes: MDA3785718.1 or MDA3785718.1

24. ATP:dTDP phosphotransferase, EC 2.7.4.6
   ATP + dTDP => ADP + TTP  (cytosol)

25. ATP:UDP phosphotransferase, EC 2.7.4.6
   ATP + UDP => ADP + UTP  (cytosol)